Formaldehyde assimilation: Ribulose monophosphate pathway in Tropheryma whipplei str. Twist
Subsystem of Tropheryma_whipplei_str._Twist_SEED_model (yw595/SEED), a genome-scale metabolic model of Tropheryma whipplei str. Twist. It holds 5 reactions and 4 genes.

1. 6-Phospho-D-gluconate:NADP+ 2-oxidoreductase (decarboxylating) (rxn01115), EC 1.1.1.351, 1.1.1.44
   NADP + 6-Phospho-D-gluconate → NADPH + CO2 + D-Ribulose5-phosphate  (cytosol)
   Genes: peg.492

2. beta-D-Glucose 6-phosphate ketol-isomerase (rxn02380), EC 5.3.1.9
   beta-D-Glucose 6-phosphate ⇌ D-fructose-6-phosphate  (cytosol)
   Genes: peg.342

3. L-Glutamine:D-fructose-6-phosphate aminotransferase (hexose (rxn00555), EC 2.6.1.16
   L-Glutamine + D-fructose-6-phosphate ⇌ L-Glutamate + D-Glucosamine phosphate  (cytosol)
   Genes: peg.606

4. D-Glucose-6-phosphate ketol-isomerase (rxn00558), EC 5.3.1.9
   D-glucose-6-phosphate ⇌ D-fructose-6-phosphate  (cytosol)
   Genes: peg.342

5. D-Glucose-6-phosphate:NADP+ 1-oxoreductase (rxn00604), EC 1.1.1.363, 1.1.1.49
   NADP + D-glucose-6-phosphate ⇌ NADPH + H+ + 6-phospho-D-glucono-1-5-lactone  (cytosol)
   Genes: peg.343